Phenylalanine metabolism in Erysipelotrichaceae nov ERR1022332
Subsystem of AGORA2 Erysipelotrichaceae nov ERR1022332, a genome-scale metabolic model of Erysipelotrichaceae nov ERR1022332, version 2.01. It holds 10 reactions and 13 genes.

1. 3-deoxy-D-arabino-heptulosonate 7-phosphate synthetase, EC 4.1.2.15
   D-Erythrose 4-phosphate + H2O + Phosphoenolpyruvate -> 2-Dehydro-3-deoxy-D-arabino-heptonate 7-phosphate + phosphate  (cytosol)
   Genes: (ERR1022332.contigs.RAST.CDS.1227 or ERR1022332.contigs.RAST.CDS.1617 or ERR1022332.contigs.RAST.CDS.978 or ERR1022332.contigs.RAST.CDS.30) and unknown genes

2. 3-dehydroquinate synthase, EC 4.2.3.4
   2-Dehydro-3-deoxy-D-arabino-heptonate 7-phosphate -> 3-Dehydroquinate + phosphate  (cytosol)
   Genes: ERR1022332.contigs.RAST.CDS.1616

3. 3-dehydroquinate dehydratase, irreversible, EC 4.2.1.10
   3-Dehydroquinate -> 3-Dehydroshikimate + H2O  (cytosol)
   Genes: ERR1022332.contigs.RAST.CDS.176

4. shikimate dehydrogenase, EC 1.1.1.25
   3-Dehydroshikimate + H+ + NADPH <-> NADP+ + Shikimate  (cytosol)
   Genes: ERR1022332.contigs.RAST.CDS.51

5. shikimate kinase, EC 2.7.1.71
   ATP + Shikimate -> ADP + H+ + Shikimate 5-phosphate  (cytosol)
   Genes: ERR1022332.contigs.RAST.CDS.1612

6. 3-phosphoshikimate 1-carboxyvinyltransferase, EC 2.5.1.19
   Phosphoenolpyruvate + Shikimate 5-phosphate <-> 5-O-(1-Carboxyvinyl)-3-phosphoshikimate + phosphate  (cytosol)
   Genes: ERR1022332.contigs.RAST.CDS.1615

7. chorismate synthase, EC 4.2.3.5
   5-O-(1-Carboxyvinyl)-3-phosphoshikimate -> chorismate + phosphate  (cytosol)
   Genes: ERR1022332.contigs.RAST.CDS.1614

8. L-arogenate:2-oxoglutarate aminotransferase, EC 2.6.1.57
   L-Arogenate + Oxaloacetate <-> L-aspartate + Prephenate  (cytosol)
   Genes: ERR1022332.contigs.RAST.CDS.2019

9. prephenate dehydratase, EC 4.2.1.51
   H+ + Prephenate -> CO2 + H2O + keto-phenylpyruvate  (cytosol)
   Genes: ERR1022332.contigs.RAST.CDS.1613

10. Phenylalanine Transaminase, EC 2.6.1.1, 2.6.1.42, 2.6.1.5, 2.6.1.57, 2.6.1.58, 2.6.1.9
   2-Oxoglutarate + L-phenylalanine <-> L-glutamate + keto-phenylpyruvate  (cytosol)
   Genes: ERR1022332.contigs.RAST.CDS.2019 or (ERR1022332.contigs.RAST.CDS.1632 and unknown gene)